Thiamine metabolism in Acinetobacter baumannii NIPH 329
Subsystem of AGORA2 Acinetobacter baumannii NIPH 329, a genome-scale metabolic model of Acinetobacter baumannii NIPH 329, version 2.01. It holds 13 reactions and 14 genes.

- 5-amino-1-(5-phospho-D-ribosyl)imidazole + H2O => 4-Amino-5-hydroxymethyl-2-methylpyrimidine + glycolaldehyde + 0.5 O2 + phosphate in the cytosol. 4-amino-5-hydroxymethyl-2-methylpyrimidine synthetase, encoded by F919_RS20825.
- 4-Amino-5-hydroxymethyl-2-methylpyrimidine + ATP => 4-Amino-2-methyl-5-phosphomethylpyrimidine + ADP + H+ in the cytosol. hydroxymethylpyrimidine kinase (ATP) (EC 2.7.1.49), encoded by F919_RS18205.
- 4-Amino-2-methyl-5-phosphomethylpyrimidine + ATP => 2-Methyl-4-amino-5-hydroxymethylpyrimidine diphosphate + ADP in the cytosol. phosphomethylpyrimidine kinase (EC 2.7.4.7), encoded by 1217632.3.2808_18.peg.
- 2-Methyl-4-amino-5-hydroxymethylpyrimidine diphosphate + 4-Methyl-5-(2-phosphoethyl)-thiazole + H+ => Diphosphate + Thiamin monophosphate in the cytosol. thiamine-phosphate diphosphorylase (EC 2.5.1.3), encoded by F919_RS08995.
- ATP + Thiamin monophosphate => ADP + Thiamine diphosphate in the cytosol. thiamine-phosphate kinase (EC 2.7.4.16), encoded by F919_RS04710.
- 2-Methyl-4-amino-5-hydroxymethylpyrimidine diphosphate + 4-Methyl-5-[2-(phosphonooxy)ethyl]-1,3-thiazole-2-carboxylate + 2 H+ <=> CO2 + Diphosphate + Thiamin monophosphate in the cytosol. Thiamine-phosphate diphosphorylase, encoded by 1217632.3.944_5.peg.
- 5-amino-1-(5-phospho-D-ribosyl)imidazole + H2O + NAD+ => 4-Amino-2-methyl-5-phosphomethylpyrimidine + 2 Formate + 3 H+ + NADH in the cytosol. 4-amino-2-methyl-5-phosphomethylpyrimidine synthetase, no gene assigned.
- 5-amino-1-(5-phospho-D-ribosyl)imidazole + S-Adenosyl-L-methionine => 4-Amino-2-methyl-5-phosphomethylpyrimidine + carbon monoxide + 5-Deoxyadenosine + Formate + 2 H+ + L-methionine in the cytosol. 4-amino-2-methyl-5-phosphomethylpyrimidine synthetase, encoded by 1217632.3.3326_16.peg.
- Glycine + O2 => Hydrogen peroxide + Iminoglycine in the cytosol. Glycine oxidase (EC 1.4.3.19), encoded by 1217632.3.2733.peg.
- 1-deoxy-D-xylulose 5-phosphate + Iminoglycine + Thiocarboxy-[ThiS protein] <=> 2-[(2R,5Z)-2-Carboxy-4-methylthiazol-5(2H)-ylidene]ethyl phosphate + 2 H2O + H+ + [ThiS protein] in the cytosol. Thiazole synthase, encoded by 1217632.3.1119.peg.
- Glycine + H2O + O2 => glyoxylate + Hydrogen peroxide + Ammonium in the cytosol. Glycine oxidase (EC 1.4.3.19, 1.4.3.3), encoded by F919_RS17800.
- 4-Methyl-5-(2-hydroxyethyl)-thiazole + ATP => 4-Methyl-5-(2-phosphoethyl)-thiazole + ADP + H+ in the cytosol. hydroxyethylthiazole kinase (EC 2.7.1.50), encoded by F919_RS10815.
- ATP + L-cysteine + 1-deoxy-D-xylulose 5-phosphate + L-tyrosine => 4-Hydroxy-benzyl alcohol + 4-Methyl-5-(2-phosphoethyl)-thiazole + L-alanine + AMP + CO2 + H2O + H+ + Diphosphate in the cytosol. thiazole phosphate synthesis, encoded by unknown genes and F919_RS09880 and F919_RS09875 and unknown gene and F919_RS14860.